chlorogenic acid biosynthesis I in an organism or community that the file does not name
Subsystem of L_lactis_310 (DriesClose/Validation-PaRMMoSaHN), a genome-scale metabolic model of an organism or community that the file does not name. It holds 3 reactions and 1 gene.

- S-Adenosyl-L-methionine + Caffeoyl-CoA ⇌ H+ + S-Adenosyl-homocysteine + Feruloyl-CoA in the cytosol. S-Adenosyl-L-methionine:caffeoyl-CoA 3-O-methyltransferase (EC 2.1.1.104), encoded by MAHDIM_09730. KEGG R01942; MetaNetX MNXR107243.
- S-Adenosyl-L-methionine + 5-Hydroxyferuloyl-CoA ⇌ 2 H+ + S-Adenosyl-homocysteine + Sinapoyl-CoA in the cytosol. S-adenosyl-L-methionine:caffeoyl-CoA 3-O-methyltransferase (EC 2.1.1.104), encoded by MAHDIM_09730. KEGG R06578; MetaNetX MNXR110365.
- ATP + CoA + Ferulate → PPi + H+ + AMP + Feruloyl-CoA in the cytosol. Ferulate:CoA ligase (AMP-forming) (EC 6.2.1.34), no gene assigned. KEGG R02194; MetaNetX MNXR99582.